Biosynthesis of type II polyketide products in Bacillus megaterium WSH-002
Subsystem of Path2Models BMID000000142083, a genome-scale metabolic model of Bacillus megaterium WSH-002. It holds 1 reaction and 1 gene.
The model assigns no subsystems; reactions are grouped by the KEGG pathway of their KEGG reaction, so a group may be only a fragment of its pathway. Arrows are two-way because the pipeline did not curate directions.

1. FMNH2:NAD+ oxidoreductase, EC 1.5.1.-, 1.5.1.29, 1.5.1.39, 1.5.1.41, 1.5.1.42
   2 H(+) + NADH(2-) + flavin mononucleotide ⇌ FMNH2 + NAD(+)  (intracellular)
   Genes: BMWSH_0538